One subsystem of SRR9205603.asm1 (Gibbons-Lab/2021_microbiome_course_data), a genome-scale metabolic model of an organism or community that the file does not name: 14 reactions and 11 genes.
The model file names no subsystems; reactions are grouped by the subsystem or pathway that their identifiers have in BiGG, VMH, KEGG or MetaCyc, so a group may be only a fragment of its pathway.

1. Agmatine deaminase, EC 3.5.3.12
   Agmatine + H2O -> N-Carbamoylputrescine + Ammonium  (cytosol)
   Genes: k141_46_10

2. N-carbamoylputrescine amidohydrolase
   N-Carbamoylputrescine + 2 H2O + H+ -> Bicarbonate + Ammonium + Putrescine  (cytosol)
   Genes: k141_46_11

3. Allantoinase, EC 3.5.2.5
   Allantoin + H2O -> Allantoate + H+  (cytosol)
   Genes: k141_137_5 or k141_59_139

4. Glycine cleavage system, cytosol, EC 1.4.4.2, 1.8.1.4, 2.1.2.10
   CO2 + 5,10-Methylenetetrahydrofolate + Nicotinamide adenine dinucleotide - reduced + Ammonium -> Glycine + Nicotinamide adenine dinucleotide + 5,6,7,8-Tetrahydrofolate  (cytosol)
   Genes: k141_69_18

5. NADH:flavorubredoxin oxidoreductase, EC 1.7.1.14
   H+ + Nicotinamide adenine dinucleotide - reduced + 2 Nitric oxide -> H2O + Nitrous oxide + Nicotinamide adenine dinucleotide  (cytosol)
   Genes: k141_135_51

6. Nitrous oxide reductase (nadh), EC 1.7.99.6
   H+ + Nitrous oxide + Nicotinamide adenine dinucleotide - reduced -> H2O + Nitrogen + Nicotinamide adenine dinucleotide  (cytosol)
   Genes: k141_132_6

7. Nitrite Reductase (NADPH), EC 1.7.1.4
   5 H+ + 3 Nicotinamide adenine dinucleotide phosphate - reduced + Nitrite -> 2 H2O + 3 Nicotinamide adenine dinucleotide phosphate + Ammonium  (cytosol)
   Genes: k141_32_7

8. Nitrite Reductase (Ubiquinole-8, periplasm)
   2 H+ [periplasm] + Nitrite [periplasm] + 3 Ubiquinol-8 [cytosol] -> 2 H2O [periplasm] + Ammonium [periplasm] + 3 Ubiquinone-8 [cytosol]
   Genes: k141_40_5

9. Nitrite Reductase (Menaquinole-8, periplasm)
   2 H+ [periplasm] + 3 Menaquinol 8 [cytosol] + Nitrite [periplasm] -> 2 H2O [periplasm] + 3 Menaquinone 8 [cytosol] + Ammonium [periplasm]
   Genes: k141_40_5

10. Nitrite reductase (NADH)
   4 H+ + 3 Nicotinamide adenine dinucleotide - reduced + Nitrite -> H2O + 3 Nicotinamide adenine dinucleotide + Ammonium hydroxide  (cytosol)
   Genes: k141_32_7

11. Nitrite reductase (NADPH), EC 1.7.1.4
   4 H+ + 3 Nicotinamide adenine dinucleotide phosphate - reduced + Nitrite -> H2O + 3 Nicotinamide adenine dinucleotide phosphate + Ammonium hydroxide  (cytosol)
   Genes: k141_32_7

12. Ureidoglycolate hydrolase, EC 3.5.1.116, 3.5.3.19
   H2O + 2 H+ + (-)-Ureidoglycolate -> CO2 + Glyoxylate + 2 Ammonium  (cytosol)

13. Glutamate dehydrogenase (NAD), EC 1.4.1.2, 1.4.1.3, 1.4.1.4
   L-Glutamate + H2O + Nicotinamide adenine dinucleotide <-> 2-Oxoglutarate + 2 H+ + Nicotinamide adenine dinucleotide - reduced + Ammonia  (cytosol)
   Genes: k141_51_96

14. L-glutamate ferredoxin oxidoreductase, EC 1.4.7.1
   2-Oxoglutarate + 2 Reduced ferredoxin + L-Glutamine + 2 H+ -> 2 Oxidized ferredoxin + 2 L-Glutamate  (cytosol)
   Genes: k141_112_4

Genes: k141_46_10, k141_137_5, k141_59_139, k141_46_11, k141_51_96, k141_112_4, k141_69_18, k141_132_6, k141_135_51, k141_32_7, k141_40_5

Subsystem: Nitrogen metabolism